One subsystem of Path2Models BMID000000140808, a genome-scale metabolic model of Rhodothermus marinus SG0.5JP17-172: 2 reactions and 1 gene.
The model assigns no subsystems; reactions are grouped by the KEGG pathway of their KEGG reaction, so a group may be only a fragment of its pathway. Arrows are two-way because the pipeline did not curate directions.

1. trans-2-Methyl-5-isopropylhexa-2,5-dienoyl-CoA hydro-lyase, EC 4.2.1.17
   3-Hydroxy-2,6-dimethyl-5-methylene-heptanoyl-CoA <-> trans-2-Methyl-5-isopropylhexa-2,5-dienoyl-CoA + H2O  (intracellular)
   Genes: Rhom172_1527

2. cis-2-Methyl-5-isopropylhexa-2,5-dienoyl-CoA hydro-lyase, EC 4.2.1.17
   3-Hydroxy-2,6-dimethyl-5-methylene-heptanoyl-CoA <-> cis-2-Methyl-5-isopropylhexa-2,5-dienoyl-CoA + H2O  (intracellular)
   Genes: Rhom172_1527

Subsystem: Limonene and pinene degradation